One carbon pool by folate in Trichodesmium erythraeum IMS101
Subsystem of KBase model GCF_000014265.1, a genome-scale metabolic model of Trichodesmium erythraeum IMS101. It holds 6 reactions and 3 genes.
The model file names no subsystems; reactions are grouped by the subsystem or pathway that their identifiers have in BiGG, VMH, KEGG or MetaCyc, so a group may be only a fragment of its pathway.

- NADP + 5-Methyltetrahydrofolate ⇌ NADPH + H+ + 5-10-Methylenetetrahydrofolate in the cytosol. 5-methyltetrahydrofolate:NADP+ oxidoreductase (EC 1.5.1.20), encoded by TERY_RS22670. KEGG R01224.
- NADP + 5-10-Methylenetetrahydrofolate ⇌ NADPH + 5-10-Methenyltetrahydrofolate in the cytosol. 5,10-methylenetetrahydrofolate:NADP+ oxidoreductase (EC 1.5.1.5), encoded by TERY_RS20070. KEGG R01220.
- H2O + 5-10-Methenyltetrahydrofolate ⇌ H+ + 10-Formyltetrahydrofolate in the cytosol. 5,10-Methenyltetrahydrofolate 5-hydrolase(decyclizing) (EC 3.5.4.9), encoded by TERY_RS20070. KEGG R01655.
- NAD + 5-Methyltetrahydrofolate ⇌ NADH + H+ + 5-10-Methylenetetrahydrofolate in the cytosol. 5-methyltetrahydrofolate:NAD+ oxidoreductase (EC 1.5.1.20), encoded by TERY_RS22670. KEGG R07168.
- ATP + 5-Formyltetrahydrofolate → ADP + Phosphate + 5-10-Methenyltetrahydrofolate in the cytosol. 5-Formyltetrahydrofolate cyclo-ligase (ADP-forming) (EC 6.3.3.2), encoded by TERY_RS08835. KEGG R02301.
- NADPH + H+ + Dihydrofolate → NADP + Tetrahydrofolate in the cytosol. 5,6,7,8-Tetrahydrofolate:NADP+ oxidoreductase (EC 1.5.1.3), no gene assigned. KEGG R00939.

Genes: TERY_RS22670, TERY_RS20070, TERY_RS08835